One subsystem of ecoli_k12_genome (kshitijtandon/fisabio-gapseq-workshop), a genome-scale metabolic model of an organism or community that the file does not name: 10 reactions and 5 genes.

- ATP + L-Glutamate + 10-Formyltetrahydrofolate → Phosphate + H+ + ADP + 10-Formyl-THF-L-glutamate in the cytosol. 10-Formyltetrahydrofolate:L-glutamate ligase (ADP-forming) (EC 6.3.2.12), encoded by NP_416818.1.
- ABEE + 6-hydroxymethyl dihydropterin → H2O + Dihydropteroate in the cytosol. 2-amino-4-hydroxy-6-hydroxymethyl-7,8-dihydropteridine:4-aminobenzoate 2-amino-4-hydroxydihydropteridine-6-methenyltransferase (EC 2.5.1.15), encoded by NP_417644.4.
- ATP + L-Glutamate + Dihydropteroate → Phosphate + H+ + ADP + Dihydrofolate in the cytosol. 7,8-dihydropteroate:L-glutamate ligase (ADP-forming) (EC 6.3.2.12), encoded by NP_416818.1.
- NAD + Tetrahydrofolate ⇌ H+ + NADH + Dihydrofolate in the cytosol. 5,6,7,8-Tetrahydrofolate:NAD+ oxidoreductase (EC 1.5.1.3, 1.5.1.4), encoded by NP_415205.1 or NP_415619.1 or NP_416138.1.
- NADP + Tetrahydrofolate ⇌ H+ + NADPH + Dihydrofolate in the cytosol. 5,6,7,8-Tetrahydrofolate:NADP+ oxidoreductase (EC 1.5.1.3, 1.5.1.4), encoded by NP_415205.1 or NP_415619.1 or NP_416138.1.
- NAD + Dihydrofolate ⇌ H+ + NADH + Folate in the cytosol. Dihydrofolate:NAD+ oxidoreductase (EC 1.5.1.3, 1.5.1.4), encoded by NP_415205.1 or NP_415619.1 or NP_416138.1.
- H+ + NADPH + Folate → NADP + Dihydrofolate in the cytosol. Dihydrofolate:NADP+ oxidoreductase (EC 1.5.1.3, 1.5.1.4), encoded by NP_415205.1 or NP_415619.1 or NP_416138.1.
- 2 H+ + 2 NADPH + Folate → 2 NADP + Tetrahydrofolate in the cytosol. 5,6,7,8-tetrahydrofolate:NADP+ oxidoreductase (EC 1.5.1.3, 1.5.1.4), encoded by NP_415205.1 or NP_415619.1 or NP_416138.1.
- 2 H+ + 2 NADH + Folate → 2 NAD + Tetrahydrofolate in the cytosol. 5,6,7,8-Tetrahydrofolate:NAD+ oxidoreductase (EC 1.5.1.3, 1.5.1.4), encoded by NP_415205.1 or NP_415619.1 or NP_416138.1.
- ABEE + 2-Amino-4-hydroxy-6-hydroxymethyl-7-8-dihydropteridinediphosphate → PPi + H+ + Dihydropteroate in the cytosol. 2-amino-4-hydroxy-6-hydroxymethyl-7,8-dihydropteridine-diphosphate:4-aminobenzoate 2-amino-4-hydroxydihydropteridine-6-methenyltransferase (EC 2.5.1.15), encoded by NP_417644.4.

Subsystem: tetrahydrofolate biosynthesis